553201.3 (emmamglass/ProbioticsAndWomensHealth): Tyrosine metabolism
Organism: Rothia mucilaginosa ATCC 25296
6 reactions and 8 genes.
The model file names no subsystems; reactions are grouped by the subsystem or pathway that their identifiers have in BiGG, VMH, KEGG or MetaCyc, so a group may be only a fragment of its pathway.
The model names genes by KEGG entries, such as mtv:RVBD_0781. These are probably homologs, not this organism's own genes.

1. 3,4-Dihydroxy-L-Phenylalanine:Oxygen 4,5-Oxidoreductase (Recyclizing), EC 1.13.11.-, 1.13.11.29
   L-Dopa + O2 -> 4-(L-Alanin-3-yl)-2-hydroxy-cis,cis-muconate 6-semialdehyde + H+  (cytosol)
   Genes: mtv:RVBD_0781

2. 3-Fumarylpyruvate Fumarylhydrolase, EC 3.7.1.-, 3.7.1.20, 3.7.1.5
   3-Fumarylpyruvate + H2O -> Pyruvate + H+ + Fumarate  (cytosol)
   Genes: rmu:RMDY18_09290

3. 3,4-Dihydroxyphenylglycolaldehyde Reductase, EC 1.1.1.1
   3,4-Dihydroxymandelaldehyde + NADH + H+ <-> 3,4-Dihydroxyphenylethyleneglycol + NAD  (cytosol)
   Genes: efa:EF0111 or rmu:RMDY18_08320 or std:SPPN_10495 or ret:RHE_CH00460 or blo:BL1090

4. 5-Oxopent-3-ene-1,2,5-tricarboxylate carboxy-lyase, EC 4.1.1.68
   5-Carboxy-2-oxohept-3-enedioate + H+ -> 2-Hydroxyhepta-2,4-dienedioate + CO2  (cytosol)
   Genes: sti:Sthe_2803

5. rxn02885, EC 5.3.2.M1, 5.3.3.-
   2-Oxohept-3-enedioate <-> 2-Hydroxyhepta-2,4-dienedioate  (cytosol)
   Genes: sti:Sthe_2803

6. 4-Hydroxyphenylpyruvate:oxygen oxidoreductase (decarboxylating), EC 1.2.3.13
   2 p-hydroxyphenylpyruvate + O2 -> 2 4-Hydroxyphenylacetate + 2 CO2  (cytosol)

Genes: mtv:RVBD_0781, rmu:RMDY18_09290, efa:EF0111, rmu:RMDY18_08320, std:SPPN_10495, ret:RHE_CH00460, blo:BL1090, sti:Sthe_2803